One subsystem of Negativibacillus_faecipullorum_corn_gapFilled_adapted (ParkinsonLab/Chicken_microbiome), a genome-scale metabolic model of an organism or community that the file does not name: 13 reactions and 1 gene.

- ATP + 2'-Deoxy-5-hydroxymethylcytidine-5'-diphosphate <-> ADP + 2'-Deoxy-5-hydroxymethylcytidine-5'-triphosphate in the cytosol. ATP:2'-deoxy-5-hydroxymethylcytidine-5'-diphosphate phosphotransferase (EC 2.7.4.6), encoded by k141_1648_5074_4448.
- ATP + UDP <-> ADP + UTP in the cytosol. ATP:UDP phosphotransferase (EC 2.7.4.6), encoded by k141_1648_5074_4448.
- ATP + GDP <-> ADP + GTP in the cytosol. ATP:GDP phosphotransferase (EC 2.7.4.6), encoded by k141_1648_5074_4448.
- ATP + NDP <-> ADP + NTP in the cytosol. ATP:nucleoside-diphosphate phosphotransferase (EC 2.7.4.6), encoded by k141_1648_5074_4448.
- ATP + CDP <-> ADP + CTP in the cytosol. ATP:CDP phosphotransferase (EC 2.7.4.6), encoded by k141_1648_5074_4448.
- ATP + IDP <-> ADP + ITP in the cytosol. ATP:IDP phosphotransferase (EC 2.7.4.6), encoded by k141_1648_5074_4448.
- H+ + ATP + dAMP <-> ADP + dADP in the cytosol. ATP:dAMP phosphotransferase (EC 2.7.4.3), encoded by k141_1648_5074_4448.
- ATP + dADP <-> ADP + dATP in the cytosol. ATP:dADP phosphotransferase (EC 2.7.4.6), encoded by k141_1648_5074_4448.
- ATP + dGDP <-> ADP + dGTP in the cytosol. ATP:dGDP phosphotransferase (EC 2.7.4.6), encoded by k141_1648_5074_4448.
- ATP + dTDP <-> ADP + TTP in the cytosol. ATP:dTDP phosphotransferase (EC 2.7.4.6), encoded by k141_1648_5074_4448.
- ATP + dCDP <-> ADP + dCTP in the cytosol. ATP:dCDP phosphotransferase (EC 2.7.4.6), encoded by k141_1648_5074_4448.
- ATP + dUDP <-> ADP + dUTP in the cytosol. ATP:dUDP phosphotransferase (EC 2.7.4.6), encoded by k141_1648_5074_4448.
- ATP + dIDP <-> ADP + dITP in the cytosol. ATP:dIDP phosphotransferase (EC 2.7.4.6), encoded by k141_1648_5074_4448.

Subsystem: purine deoxyribonucleosides salvage